Secondary Metabolites: Histidine Biosynthesis (SMP0452088)

Organism: Bacteroides xylanisolvens XB1A
Category: Metabolite Pathway / Metabolic
Propagated by homology from SMP0001000

Summary:
Histidine biosynthesis starts with a product of PRPP biosynthesis pathway, phosphoribosyl pyrophosphate which interacts with a hydrogen ion through an ATP phosphoribosyltransferase resulting in an pyrophosphate and a phosphoribosyl-ATP. The phosphoribosyl-ATP interacts with water through a phosphoribosyl-AMP cyclohydrolase / phosphoribosyl-ATP pyrophosphatase resulting in the release of pyrophosphate, hydrogen ion and a phosphoribosyl-AMP. The same enzyme proceeds to interact with phosphoribosyl-AMP and water resulting in a 1-(5'-Phosphoribosyl)-5-amino-4-imidazolecarboxamide. The product is then isomerized by a N-(5'-phospho-L-ribosyl-formimino)-5-amino-1-(5'-phosphoribosyl)-4-imidazolecarboxamide isomerase resulting in a PhosphoribosylformiminoAICAR-phosphate, which reacts with L-glutamine through an imidazole glycerol phosphate synthase resulting in a L-glutamic acid, hydrogen ion, 5-aminoimidazole-4-carboxamide and a D-erythro-imidazole-glycerol-phosphate. D-erythro-imidazole-glycerol-phosphate reacts with a imidazoleglycerol-phosphate dehydratase / histidinol-phosphatase, dehydrating the compound and resulting in a imidazole acetol-phosphate. Next, imidazole acetol-phosphate reacts with L-glutamic acid through a histidinol-phosphate aminotransferase, releasing oxoglutaric acid and L-histidinol-phosphate. The latter compound interacts with water and a imidazoleglycerol-phosphate dehydratase / histidinol-phosphatase resulting in L-histidinol and phosphate. L-histidinol interacts with a NAD-driven histidinol dehydrogenase resulting in a Histidinal. Histidinal in turn reacts with water in a NAD driven histidinal dehydrogenase resulting in L-Histidine. L-Histidine then represses ATP phosphoribosyltransferase, regulation its own biosynthesis.